Pathway: Metabolic pathways - Neorhizobium sp. SOG26 (part 2 of 8)
KEGG pathway neo01100
Organism: Neorhizobium sp. SOG26 (Prokaryotes > Bacteria > Alphaproteobacteria > Neorhizobium)
The steps and any description are KEGG's general ones. This genome's genes are matched to them by orthology.

[C5 isoprenoid biosynthesis, non-mevalonate pathway (module M00096, complete in this genome)]
7. 1-Hydroxy-2-methyl-2-butenyl 4-diphosphate <=> Isopentenyl diphosphate. 1-Hydroxy-2-methyl-2-butenyl 4-diphosphate + 2 Reduced ferredoxin + 2 H+ <=> Isopentenyl diphosphate + 2 Oxidized ferredoxin + H2O (R05884, EC 1.17.7.4). Catalysed by 4-hydroxy-3-methylbut-2-en-1-yl diphosphate reductase: ispH (CYG48_02200).
8. Isopentenyl diphosphate <=> Dimethylallyl diphosphate (R01123, EC 5.3.3.2). Catalysed by isopentenyl-diphosphate Delta-isomerase: CYG48_12255.

[Deoxyribonucleotide biosynthesis, ADP/GDP/CDP/UDP => dATP/dGTP/dCTP/dUTP (module M00053, complete in this genome)]
1. ADP <=> dADP. dADP + Thioredoxin disulfide + H2O <=> Thioredoxin + ADP (R02017, EC 1.17.4.1). Catalysed by ribonucleoside-diphosphate reductase alpha chain: CYG48_05475, CYG48_18035; ribonucleoside-diphosphate reductase beta chain: nrdF (CYG48_18040).
2. dADP <=> dATP. ATP + dADP <=> ADP + dATP (R01137, EC 2.7.4.6). Catalysed by nucleoside-diphosphate kinase: CYG48_03860.
3. New starting compound: GDP <=> dGDP. dGDP + Thioredoxin disulfide + H2O <=> GDP + Thioredoxin (R02019, EC 1.17.4.1). Catalysed by ribonucleoside-diphosphate reductase alpha chain: CYG48_05475, CYG48_18035; ribonucleoside-diphosphate reductase beta chain: nrdF.
4. dGDP <=> dGTP. ATP + dGDP <=> ADP + dGTP (R01857, EC 2.7.4.6). Catalysed by nucleoside-diphosphate kinase: CYG48_03860.
5. New starting compound: CDP <=> dCDP. dCDP + Thioredoxin disulfide + H2O <=> Thioredoxin + CDP (R02024, EC 1.17.4.1). Catalysed by ribonucleoside-diphosphate reductase alpha chain: CYG48_05475, CYG48_18035; ribonucleoside-diphosphate reductase beta chain: nrdF.
6. dCDP <=> dCTP. ATP + dCDP <=> ADP + dCTP (R02326, EC 2.7.4.6). Catalysed by nucleoside-diphosphate kinase: CYG48_03860.
7. New starting compound: UDP <=> dUDP. dUDP + Thioredoxin disulfide + H2O <=> Thioredoxin + UDP (R02018, EC 1.17.4.1). Catalysed by ribonucleoside-diphosphate reductase alpha chain: CYG48_05475, CYG48_18035; ribonucleoside-diphosphate reductase beta chain: nrdF.
8. dUDP <=> dUTP. ATP + dUDP <=> ADP + dUTP (R02331, EC 2.7.4.6). Catalysed by nucleoside-diphosphate kinase: CYG48_03860.

[Shikimate pathway, phosphoenolpyruvate + erythrose-4P => chorismate (module M00022, complete in this genome)]
1. Phosphoenolpyruvate + D-Erythrose 4-phosphate <=> 2-Dehydro-3-deoxy-D-arabino-heptonate 7-phosphate. Phosphoenolpyruvate + D-Erythrose 4-phosphate + H2O <=> 2-Dehydro-3-deoxy-D-arabino-heptonate 7-phosphate + Orthophosphate (R01826, EC 2.5.1.54). Catalysed by 3-deoxy-7-phosphoheptulonate synthase: CYG48_07375.
2. 2-Dehydro-3-deoxy-D-arabino-heptonate 7-phosphate <=> 3-Dehydroquinate. 2-Dehydro-3-deoxy-D-arabino-heptonate 7-phosphate <=> 3-Dehydroquinate + Orthophosphate (R03083, EC 4.2.3.4). Catalysed by 3-dehydroquinate synthase: CYG48_13100.
3. 3-Dehydroquinate <=> 3-Dehydroshikimate. 3-Dehydroquinate <=> 3-Dehydroshikimate + H2O (R03084, EC 4.2.1.10). Catalysed by 3-dehydroquinate dehydratase II: aroQ (CYG48_04750), CYG48_19330.
4. 3-Dehydroshikimate <=> Shikimate. Shikimate + NADP+ <=> 3-Dehydroshikimate + NADPH + H+ (R02413, EC 1.1.1.25). Catalysed by shikimate dehydrogenase: CYG48_15035.
5. Shikimate <=> Shikimate 3-phosphate. ATP + Shikimate <=> ADP + Shikimate 3-phosphate (R02412, EC 2.7.1.71). Catalysed by shikimate kinase: CYG48_13105.
6. Shikimate 3-phosphate <=> 5-O-(1-Carboxyvinyl)-3-phosphoshikimate. Phosphoenolpyruvate + Shikimate 3-phosphate <=> Orthophosphate + 5-O-(1-Carboxyvinyl)-3-phosphoshikimate (R03460, EC 2.5.1.19). Catalysed by 3-phosphoshikimate 1-carboxyvinyltransferase: aroA (CYG48_01895).
7. 5-O-(1-Carboxyvinyl)-3-phosphoshikimate <=> Chorismate. 5-O-(1-Carboxyvinyl)-3-phosphoshikimate <=> Chorismate + Orthophosphate (R01714, EC 4.2.3.5). Catalysed by chorismate synthase: CYG48_02105.

[UDP-MurNAc biosynthesis, Fru-6P => UDP-MurNAc (module M00995, complete in this genome)]
1. D-Fructose 6-phosphate <=> D-Glucosamine 6-phosphate. L-Glutamine + D-Fructose 6-phosphate <=> L-Glutamate + D-Glucosamine 6-phosphate (R00768, EC 2.6.1.16). Catalysed by glutamine---fructose-6-phosphate transaminase (isomerizing): glmS (CYG48_07005), CYG48_15635.
2. D-Glucosamine 6-phosphate <=> alpha-D-Glucosamine 1-phosphate. alpha-D-Glucosamine 1-phosphate <=> D-Glucosamine 6-phosphate (R02060, EC 5.4.2.10). Catalysed by phosphoglucosamine mutase: CYG48_10555.
3. alpha-D-Glucosamine 1-phosphate <=> N-Acetyl-alpha-D-glucosamine 1-phosphate. Acetyl-CoA + alpha-D-Glucosamine 1-phosphate <=> CoA + N-Acetyl-alpha-D-glucosamine 1-phosphate (R05332, EC 2.3.1.157). Catalysed by bifunctional UDP-N-acetylglucosamine pyrophosphorylase / glucosamine-1-phosphate N-acetyltransferase: glmU (CYG48_07000).
4. N-Acetyl-alpha-D-glucosamine 1-phosphate <=> UDP-N-acetyl-alpha-D-glucosamine. UTP + N-Acetyl-alpha-D-glucosamine 1-phosphate <=> Diphosphate + UDP-N-acetyl-alpha-D-glucosamine (R00416, EC 2.7.7.23). Catalysed by bifunctional UDP-N-acetylglucosamine pyrophosphorylase / glucosamine-1-phosphate N-acetyltransferase: glmU.
5. UDP-N-acetyl-alpha-D-glucosamine <=> UDP-N-acetyl-3-(1-carboxyvinyl)-D-glucosamine. Phosphoenolpyruvate + UDP-N-acetyl-alpha-D-glucosamine <=> UDP-N-acetyl-3-(1-carboxyvinyl)-D-glucosamine + Orthophosphate (R00660, EC 2.5.1.7). Catalysed by UDP-N-acetylglucosamine 1-carboxyvinyltransferase: murA (CYG48_00850), murA (CYG48_08815).
6. UDP-N-acetyl-3-(1-carboxyvinyl)-D-glucosamine <=> UDP-N-acetylmuramate. UDP-N-acetylmuramate + NAD+ <=> UDP-N-acetyl-3-(1-carboxyvinyl)-D-glucosamine + NADH + H+ (R03191, EC 1.3.1.98). Catalysed by UDP-N-acetylmuramate dehydrogenase: CYG48_08395. Alternatively: UDP-N-acetylmuramate + NADP+ <=> UDP-N-acetyl-3-(1-carboxyvinyl)-D-glucosamine + NADPH + H+ (R03192, EC 1.3.1.98). Catalysed by UDP-N-acetylmuramate dehydrogenase: CYG48_08395.

[Tryptophan biosynthesis, chorismate => tryptophan (module M00023, complete in this genome)]
1. Chorismate <=> Anthranilate. Chorismate + Ammonia <=> Anthranilate + Pyruvate + H2O (R00985, EC 4.1.3.27). Catalysed by anthranilate synthase: CYG48_09515. Alternatively: Chorismate + L-Glutamine <=> Anthranilate + Pyruvate + L-Glutamate (R00986, EC 4.1.3.27). Catalysed by anthranilate synthase: CYG48_09515.
2. Anthranilate <=> N-(5-Phospho-D-ribosyl)anthranilate. N-(5-Phospho-D-ribosyl)anthranilate + Diphosphate <=> Anthranilate + 5-Phospho-alpha-D-ribose 1-diphosphate (R01073, EC 2.4.2.18). Catalysed by anthranilate phosphoribosyltransferase: trpD (CYG48_07225).
3. N-(5-Phospho-D-ribosyl)anthranilate <=> 1-(2-Carboxyphenylamino)-1-deoxy-D-ribulose 5-phosphate (R03509, EC 5.3.1.24). Catalysed by phosphoribosylanthranilate isomerase: CYG48_15110.
4. 1-(2-Carboxyphenylamino)-1-deoxy-D-ribulose 5-phosphate <=> Indoleglycerol phosphate. 1-(2-Carboxyphenylamino)-1-deoxy-D-ribulose 5-phosphate <=> Indoleglycerol phosphate + CO2 + H2O (R03508, EC 4.1.1.48). Catalysed by indole-3-glycerol phosphate synthase: CYG48_07230.
5. Indoleglycerol phosphate <=> L-Tryptophan. L-Serine + Indoleglycerol phosphate <=> L-Tryptophan + D-Glyceraldehyde 3-phosphate + H2O (R02722, EC 4.2.1.20). Catalysed by tryptophan synthase alpha chain: CYG48_15120; tryptophan synthase beta chain: trpB (CYG48_15115).

[Ornithine biosynthesis, glutamate => ornithine (module M00028, complete in this genome)]
1. L-Glutamate <=> N-Acetyl-L-glutamate. Acetyl-CoA + L-Glutamate <=> CoA + N-Acetyl-L-glutamate (R00259, EC 2.3.1.1). Catalysed by glutamate N-acetyltransferase / amino-acid N-acetyltransferase: CYG48_12630.
2. N-Acetyl-L-glutamate <=> N-Acetyl-L-glutamate 5-phosphate. ATP + N-Acetyl-L-glutamate <=> ADP + N-Acetyl-L-glutamate 5-phosphate (R02649, EC 2.7.2.8). Catalysed by acetylglutamate kinase: argB (CYG48_00290).
3. N-Acetyl-L-glutamate 5-phosphate <=> N-Acetyl-L-glutamate 5-semialdehyde. N-Acetyl-L-glutamate 5-semialdehyde + Orthophosphate + NADP+ <=> N-Acetyl-L-glutamate 5-phosphate + NADPH + H+ (R03443, EC 1.2.1.38). Catalysed by N-acetyl-gamma-glutamyl-phosphate reductase: argC (CYG48_04235).
4. N-Acetyl-L-glutamate 5-semialdehyde <=> N-Acetylornithine. N-Acetylornithine + 2-Oxoglutarate <=> N-Acetyl-L-glutamate 5-semialdehyde + L-Glutamate (R02283, EC 2.6.1.11). Catalysed by acetylornithine/N-succinyldiaminopimelate aminotransferase: CYG48_00545.
5. N-Acetylornithine <=> L-Ornithine. N-Acetylornithine + H2O <=> Acetate + L-Ornithine (R00669, EC 3.5.1.16). Catalysed by acetylornithine deacetylase: argE (CYG48_19205). Alternatively: N-Acetylornithine + L-Glutamate <=> L-Ornithine + N-Acetyl-L-glutamate (R02282, EC 2.3.1.35). Catalysed by glutamate N-acetyltransferase / amino-acid N-acetyltransferase: CYG48_12630.

[Pyrimidine degradation, uracil => beta-alanine, thymine => 3-aminoisobutanoate (module M00046, complete in this genome)]
1. Uracil <=> 5,6-Dihydrouracil. 5,6-Dihydrouracil + NAD+ <=> Uracil + NADH + H+ (R00977, EC 1.3.1.1). Catalysed by dihydropyrimidine dehydrogenase (NAD+) subunit PreT: CYG48_10035; dihydropyrimidine dehydrogenase (NAD+) subunit PreA: CYG48_10040.
2. 5,6-Dihydrouracil <=> 3-Ureidopropionate. 5,6-Dihydrouracil + H2O <=> 3-Ureidopropionate (R02269, EC 3.5.2.2). Catalysed by dihydropyrimidinase: hydA (CYG48_10090), hydA (CYG48_17245).
3. 3-Ureidopropionate <=> beta-Alanine. 3-Ureidopropionate + H2O <=> beta-Alanine + CO2 + Ammonia (R00905, EC 3.5.1.6). Catalysed by beta-ureidopropionase / N-carbamoyl-L-amino-acid hydrolase: CYG48_10080, CYG48_17425.
4. New starting compound: Thymine <=> (R)-5,6-Dihydrothymine. (R)-5,6-Dihydrothymine + NAD+ <=> Thymine + NADH + H+ (R11026, EC 1.3.1.1). Catalysed by dihydropyrimidine dehydrogenase (NAD+) subunit PreT: CYG48_10035; dihydropyrimidine dehydrogenase (NAD+) subunit PreA: CYG48_10040.
5. (R)-5,6-Dihydrothymine <=> (R)-3-Ureidoisobutyrate. (R)-5,6-Dihydrothymine + H2O <=> (R)-3-Ureidoisobutyrate (R03055, EC 3.5.2.2). Catalysed by dihydropyrimidinase: hydA.
6. (R)-3-Ureidoisobutyrate <=> (R)-3-Amino-2-methylpropanoate. (R)-3-Ureidoisobutyrate + H2O <=> (R)-3-Amino-2-methylpropanoate + CO2 + Ammonia (R04666, EC 3.5.1.6). Catalysed by beta-ureidopropionase / N-carbamoyl-L-amino-acid hydrolase: CYG48_10080, CYG48_17425.

[Glyoxylate cycle (module M00012, complete in this genome)]
1. Acetyl-CoA + Oxaloacetate <=> Citrate. Reaction R00351 (CYG48_07260, gltA), as in step 1 of module M00009.
2. Citrate <=> cis-Aconitate. Reaction R01325 (acnA), as in step 2 of module M00009.
3. cis-Aconitate <=> Isocitrate. Reaction R01900 (acnA), as in step 2 of module M00009.
4. Isocitrate <=> Glyoxylate. Isocitrate <=> Succinate + Glyoxylate (R00479, EC 4.1.3.1). Catalysed by isocitrate/methylisocitrate lyase: CYG48_01345.
5. Acetyl-CoA + Glyoxylate <=> (S)-Malate. (S)-Malate + CoA <=> Acetyl-CoA + H2O + Glyoxylate (R00472, EC 2.3.3.9). Catalysed by malate synthase: CYG48_15275.
6. (S)-Malate <=> Oxaloacetate. Reaction R00342 (mdh), as in step 10 of module M00009.

[Glycolysis, core module involving three-carbon compounds (module M00002, complete in this genome)]
1. Glycerone phosphate <=> D-Glyceraldehyde 3-phosphate. D-Glyceraldehyde 3-phosphate <=> Glycerone phosphate (R01015, EC 5.3.1.1). Catalysed by triosephosphate isomerase (TIM): CYG48_07680.
2. D-Glyceraldehyde 3-phosphate <=> 3-Phospho-D-glyceroyl phosphate. D-Glyceraldehyde 3-phosphate + Orthophosphate + NAD+ <=> 3-Phospho-D-glyceroyl phosphate + NADH + H+ (R01061, EC 1.2.1.12). Catalysed by glyceraldehyde 3-phosphate dehydrogenase (phosphorylating): gap (CYG48_10755).
3. 3-Phospho-D-glyceroyl phosphate <=> 3-Phospho-D-glycerate. ATP + 3-Phospho-D-glycerate <=> ADP + 3-Phospho-D-glyceroyl phosphate (R01512, EC 2.7.2.3). Catalysed by phosphoglycerate kinase: pgk (CYG48_10765).
4. 3-Phospho-D-glycerate <=> 2-Phospho-D-glycerate. 2-Phospho-D-glycerate <=> 3-Phospho-D-glycerate (R01518, EC 5.4.2.11). Catalysed by 2,3-bisphosphoglycerate-dependent phosphoglycerate mutase: CYG48_15980.
5. 2-Phospho-D-glycerate <=> Phosphoenolpyruvate. 2-Phospho-D-glycerate <=> Phosphoenolpyruvate + H2O (R00658, EC 4.2.1.11). Catalysed by enolase 1/2/3: CYG48_08090.
6. Phosphoenolpyruvate <=> Pyruvate. ATP + Pyruvate <=> ADP + Phosphoenolpyruvate (R00200, EC 2.7.1.40). Catalysed by pyruvate kinase: pyk (CYG48_10895).

[Threonine biosynthesis, aspartate => homoserine => threonine (module M00018, complete in this genome)]
1. L-Aspartate <=> 4-Phospho-L-aspartate. Reaction R00480 (CYG48_12515), as in step 1 of module M00016.
2. 4-Phospho-L-aspartate <=> L-Aspartate 4-semialdehyde. Reaction R02291 (CYG48_14890), as in step 2 of module M00016.
3. L-Aspartate 4-semialdehyde <=> L-Homoserine. L-Homoserine + NAD+ <=> L-Aspartate 4-semialdehyde + NADH + H+ (R01773, EC 1.1.1.3). Catalysed by homoserine dehydrogenase: CYG48_06200. Alternatively: L-Homoserine + NADP+ <=> L-Aspartate 4-semialdehyde + NADPH + H+ (R01775, EC 1.1.1.3). Catalysed by homoserine dehydrogenase: CYG48_06200.
4. L-Homoserine <=> O-Phospho-L-homoserine. ATP + L-Homoserine <=> ADP + O-Phospho-L-homoserine (R01771, EC 2.7.1.39). Catalysed by homoserine kinase type II: CYG48_02205.
5. O-Phospho-L-homoserine <=> L-Threonine. O-Phospho-L-homoserine + H2O <=> L-Threonine + Orthophosphate (R01466, EC 4.2.3.1). Catalysed by threonine synthase: CYG48_02260.

[Lycopene biosynthesis, geranylgeranyl-PP => lycopene (module M00097, complete in this genome)]
1. Geranylgeranyl diphosphate <=> Prephytoene diphosphate. 2 Geranylgeranyl diphosphate <=> Diphosphate + Prephytoene diphosphate (R02065, EC 2.5.1.32). Catalysed by 15-cis-phytoene synthase: CYG48_06080, CYG48_12265.
2. Prephytoene diphosphate <=> 15-cis-Phytoene. Prephytoene diphosphate <=> Diphosphate + 15-cis-Phytoene (R04218, EC 2.5.1.32). Catalysed by 15-cis-phytoene synthase: CYG48_06080, CYG48_12265.
3. 15-cis-Phytoene <=> 15,9'-dicis-Phytofluene. Reaction R09653. No gene is listed for this step.
4. 15,9'-dicis-Phytofluene <=> 9,15,9'-tricis-zeta-Carotene. Reaction R09654. No gene is listed for this step.
5. 9,15,9'-tricis-zeta-Carotene <=> 9,9'-dicis-zeta-Carotene. Reaction R09655. No gene is listed for this step.
6. 9,9'-dicis-zeta-Carotene <=> 7,9,9'-tricis-Neurosporene. Reaction R09656. No gene is listed for this step.
7. 7,9,9'-tricis-Neurosporene <=> 7,9,7',9'-tetracis-Lycopene. Reaction R09658. No gene is listed for this step.
8. 7,9,7',9'-tetracis-Lycopene <=> Lycopene. Reaction R07512. No gene is listed for this step.
9. From the product of step 2: 15-cis-Phytoene <=> all-trans-Phytofluene. 15-cis-Phytoene + Acceptor <=> all-trans-Phytofluene + Reduced acceptor (R09692, EC 1.3.99.28, 1.3.99.29, 1.3.99.31). Catalysed by phytoene desaturase: CYG48_12270.
10. all-trans-Phytofluene <=> all-trans-zeta-Carotene. all-trans-Phytofluene + Acceptor <=> all-trans-zeta-Carotene + Reduced acceptor (R04787, EC 1.3.99.28, 1.3.99.29, 1.3.99.31). Catalysed by phytoene desaturase: CYG48_12270.
11. all-trans-zeta-Carotene <=> all-trans-Neurosporene. all-trans-zeta-Carotene + Reduced acceptor + Oxygen <=> all-trans-Neurosporene + 2 H2O + Acceptor (R04798, EC 1.3.99.26, 1.3.99.28, 1.3.99.31). Catalysed by phytoene desaturase: CYG48_12270.
12. all-trans-Neurosporene <=> Lycopene. all-trans-Neurosporene + Reduced acceptor + Oxygen <=> Lycopene + Acceptor + 2 H2O (R04800, EC 1.3.99.26, 1.3.99.31). Catalysed by phytoene desaturase: CYG48_12270.

[Trehalose biosynthesis, D-glucose-1P => trehalose (module M00565, complete in this genome)]
1. D-Glucose 1-phosphate <=> ADP-glucose. ATP + D-Glucose 1-phosphate <=> Diphosphate + ADP-glucose (R00948, EC 2.7.7.27). Catalysed by glucose-1-phosphate adenylyltransferase: glgC (CYG48_11135).
2. ADP-glucose <=> Amylose. ADP-glucose + Amylose <=> ADP + Amylose (R02421, EC 2.4.1.21). Catalysed by starch synthase: CYG48_11140, CYG48_11880.
3. Amylose <=> Starch (R02110, EC 2.4.1.18). Catalysed by 1,4-alpha-glucan branching enzyme: CYG48_02075, CYG48_11130.
4. Starch <=> Maltodextrin. Starch + n H2O <=> (n+1) Maltodextrin (R11261, EC 3.2.1.68). Catalysed by isoamylase: glgX (CYG48_11885).
5. Maltodextrin <=> 1-alpha-D-[(1->4)-alpha-D-Glucosyl](n-1)-alpha-D-glucopyranoside (R01824, EC 5.4.99.15). Catalysed by (1->4)-alpha-D-glucan 1-alpha-D-glucosylmutase: treY (CYG48_10405).
6. 1-alpha-D-[(1->4)-alpha-D-Glucosyl](n-1)-alpha-D-glucopyranoside <=> alpha,alpha-Trehalose. 1-alpha-D-[(1->4)-alpha-D-Glucosyl](n-1)-alpha-D-glucopyranoside + H2O <=> alpha,alpha-Trehalose + Maltodextrin (R11256, EC 3.2.1.141). Catalysed by maltooligosyltrehalose trehalohydrolase: treZ (CYG48_10400).

[Pyrimidine deoxyribonucleotide biosynthesis, UDP => dTTP (module M00938, complete in this genome)]
1. UDP <=> dUDP. Reaction R02018 (CYG48_05475, CYG48_18035, nrdF), as in step 7 of module M00053.
2. dUDP <=> dUTP. Reaction R02331 (CYG48_03860), as in step 8 of module M00053.
3. dUTP <=> dUMP. dUTP + H2O <=> dUMP + Diphosphate (R02100, EC 3.6.1.23). Catalysed by dUTP diphosphatase: CYG48_16500.
4. dUMP <=> dTMP. dUMP + 5,10-Methylenetetrahydrofolate <=> Dihydrofolate + dTMP (R02101, EC 2.1.1.45). Catalysed by thymidylate synthase: thyA (CYG48_07495).
5. dTMP <=> dTDP. ATP + dTMP <=> ADP + dTDP (R02094, EC 2.7.4.9). Catalysed by dTMP kinase: CYG48_07170.
6. dTDP <=> dTTP. ATP + dTDP <=> ADP + dTTP (R02093, EC 2.7.4.6). Catalysed by nucleoside-diphosphate kinase: CYG48_03860.

[Adenine ribonucleotide degradation, AMP => Urate (module M00958, complete in this genome)]
1. AMP <=> IMP. Reaction R00181. No gene is listed for this step.
2. IMP <=> Inosine. IMP + H2O <=> Inosine + Orthophosphate (R01126, EC 3.1.3.5). Catalysed by 5'/3'-nucleotidase: CYG48_06050; 5'-nucleotidase / UDP-sugar diphosphatase: CYG48_10960.
3. From the substrate of step 1: AMP <=> Adenosine. AMP + H2O <=> Adenosine + Orthophosphate (R00183, EC 3.1.3.5). Catalysed by 5'/3'-nucleotidase: CYG48_06050; 5'-nucleotidase / UDP-sugar diphosphatase: CYG48_10960.
4. Adenosine <=> Inosine. Adenosine + H2O <=> Inosine + Ammonia (R01560, EC 3.5.4.4). Catalysed by adenosine deaminase: CYG48_16125; purine-nucleoside/S-methyl-5'-thioadenosine phosphorylase / adenosine deaminase: CYG48_09245.
5. Inosine <=> Hypoxanthine. Inosine + Orthophosphate <=> Hypoxanthine + alpha-D-Ribose 1-phosphate (R01863, EC 2.4.2.1). Catalysed by purine-nucleoside phosphorylase: CYG48_16150; purine-nucleoside/S-methyl-5'-thioadenosine phosphorylase / adenosine deaminase: CYG48_09245.
6. Hypoxanthine <=> Xanthine. Hypoxanthine + NAD+ + H2O <=> Xanthine + NADH + H+ (R01768, EC 1.17.1.4). Catalysed by xanthine dehydrogenase YagR molybdenum-binding subunit: CYG48_12110, CYG48_19625; xanthine dehydrogenase YagS FAD-binding subunit: CYG48_12115, CYG48_19630; xanthine dehydrogenase small subunit: xdhA (CYG48_09750); xanthine dehydrogenase large subunit: xdhB (CYG48_09755); xanthine dehydrogenase YagT iron-sulfur-binding subunit: CYG48_12120, CYG48_19635.
7. Xanthine <=> Urate. Xanthine + NAD+ + H2O <=> Urate + NADH + H+ (R02103, EC 1.17.1.4). Catalysed by xanthine dehydrogenase YagR molybdenum-binding subunit: CYG48_12110, CYG48_19625; xanthine dehydrogenase YagS FAD-binding subunit: CYG48_12115, CYG48_19630; xanthine dehydrogenase small subunit: xdhA; xanthine dehydrogenase large subunit: xdhB; xanthine dehydrogenase YagT iron-sulfur-binding subunit: CYG48_12120, CYG48_19635.

[Guanine ribonucleotide biosynthesis, IMP => GDP,GTP (module M00050, complete in this genome)]
1. IMP <=> Xanthosine 5'-phosphate. IMP + NAD+ + H2O <=> Xanthosine 5'-phosphate + NADH + H+ (R01130, EC 1.1.1.205). Catalysed by IMP dehydrogenase: CYG48_01545.
2. Xanthosine 5'-phosphate <=> GMP. ATP + Xanthosine 5'-phosphate + Ammonia <=> AMP + Diphosphate + GMP (R01230, EC 6.3.5.2). Catalysed by GMP synthase (glutamine-hydrolysing): guaA (CYG48_16390). Alternatively: ATP + Xanthosine 5'-phosphate + L-Glutamine + H2O <=> AMP + Diphosphate + GMP + L-Glutamate (R01231, EC 6.3.5.2). Catalysed by GMP synthase (glutamine-hydrolysing): guaA.
3. GMP <=> GDP. ATP + GMP <=> ADP + GDP (R00332, EC 2.7.4.8). Catalysed by guanylate kinase: CYG48_03775.
4. GDP <=> GTP. ATP + GDP <=> ADP + GTP (R00330, EC 2.7.4.6). Catalysed by nucleoside-diphosphate kinase: CYG48_03860.

[Pyrimidine ribonucleotide biosynthesis, UMP => UDP/UTP,CDP/CTP (module M00052, complete in this genome)]
1. UMP <=> UDP. ATP + UMP <=> ADP + UDP (R00158, EC 2.7.4.22). Catalysed by uridylate kinase: CYG48_06385.
2. UDP <=> UTP. ATP + UDP <=> ADP + UTP (R00156, EC 2.7.4.6). Catalysed by nucleoside-diphosphate kinase: CYG48_03860.
3. UTP <=> CTP. ATP + UTP + Ammonia <=> ADP + Orthophosphate + CTP (R00571, EC 6.3.4.2). Catalysed by CTP synthase: CYG48_07670. Alternatively: ATP + UTP + L-Glutamine + H2O <=> ADP + Orthophosphate + CTP + L-Glutamate (R00573, EC 6.3.4.2). Catalysed by CTP synthase: CYG48_07670.
4. CTP <=> CDP. ATP + CDP <=> ADP + CTP (R00570, EC 2.7.4.6). Catalysed by nucleoside-diphosphate kinase: CYG48_03860.

[Coenzyme A biosynthesis, pantothenate => CoA (module M00120, complete in this genome)]
1. Pantothenate <=> D-4'-Phosphopantothenate. ATP + Pantothenate <=> ADP + D-4'-Phosphopantothenate (R03018, EC 2.7.1.33). Catalysed by type I pantothenate kinase: CYG48_15210.
2. D-4'-Phosphopantothenate <=> (R)-4'-Phosphopantothenoyl-L-cysteine. CTP + D-4'-Phosphopantothenate + L-Cysteine <=> CMP + Diphosphate + (R)-4'-Phosphopantothenoyl-L-cysteine (R04231, EC 6.3.2.5). Catalysed by phosphopantothenoylcysteine decarboxylase / phosphopantothenate---cysteine ligase: coaBC (CYG48_16535).
3. (R)-4'-Phosphopantothenoyl-L-cysteine <=> Pantetheine 4'-phosphate. (R)-4'-Phosphopantothenoyl-L-cysteine <=> Pantetheine 4'-phosphate + CO2 (R03269, EC 4.1.1.36). Catalysed by phosphopantothenoylcysteine decarboxylase / phosphopantothenate---cysteine ligase: coaBC.
4. Pantetheine 4'-phosphate <=> Dephospho-CoA. ATP + Pantetheine 4'-phosphate <=> Diphosphate + Dephospho-CoA (R03035, EC 2.7.7.3). Catalysed by pantetheine-phosphate adenylyltransferase: CYG48_07100.
5. Dephospho-CoA <=> CoA. ATP + Dephospho-CoA <=> ADP + CoA (R00130, EC 2.7.1.24). Catalysed by dephospho-CoA kinase: CYG48_15040.

[Galactonate degradation, De Ley-Doudoroff pathway, galactonate => glycerate-3P (module M00552, complete in this genome)]
1. D-Galactonate <=> 2-Dehydro-3-deoxy-D-galactonate. D-Galactonate <=> 2-Dehydro-3-deoxy-D-galactonate + H2O (R03033, EC 4.2.1.6). Catalysed by galactonate dehydratase: CYG48_17195, CYG48_18295.
2. 2-Dehydro-3-deoxy-D-galactonate <=> 2-Dehydro-3-deoxy-6-phospho-D-galactonate. ATP + 2-Dehydro-3-deoxy-D-galactonate <=> ADP + 2-Dehydro-3-deoxy-6-phospho-D-galactonate (R03387, EC 2.7.1.58). Catalysed by 2-dehydro-3-deoxygalactonokinase: CYG48_08795.
3. 2-Dehydro-3-deoxy-6-phospho-D-galactonate <=> D-Glyceraldehyde 3-phosphate. 2-Dehydro-3-deoxy-6-phospho-D-galactonate <=> Pyruvate + D-Glyceraldehyde 3-phosphate (R01064, EC 4.1.2.21). Catalysed by 2-dehydro-3-deoxyphosphogalactonate aldolase: CYG48_08800.
4. D-Glyceraldehyde 3-phosphate <=> 3-Phospho-D-glyceroyl phosphate. Reaction R01061 (gap), as in step 2 of module M00002.
5. 3-Phospho-D-glyceroyl phosphate <=> 3-Phospho-D-glycerate. Reaction R01512 (pgk), as in step 3 of module M00002.

[Molybdenum cofactor biosynthesis, GTP => molybdenum cofactor (module M00880, complete in this genome)]
1. GTP <=> (8S)-3',8-Cyclo-7,8-dihydroguanosine 5'-triphosphate. GTP + S-Adenosyl-L-methionine + Reduced acceptor <=> (8S)-3',8-Cyclo-7,8-dihydroguanosine 5'-triphosphate + 5'-Deoxyadenosine + L-Methionine + Acceptor (R09394, EC 4.1.99.22). Catalysed by GTP 3',8-cyclase: CYG48_08170.
2. (8S)-3',8-Cyclo-7,8-dihydroguanosine 5'-triphosphate <=> Precursor Z. (8S)-3',8-Cyclo-7,8-dihydroguanosine 5'-triphosphate + H2O <=> Precursor Z + Diphosphate (R11372, EC 4.6.1.17). Catalysed by cyclic pyranopterin monophosphate synthase: moaC (CYG48_07235).
3. Precursor Z <=> Molybdopterin. Precursor Z + 2 Thiocarboxy-[sulfur-carrier protein] <=> Molybdopterin + 2 Sulfur-carrier protein (R09395, EC 2.8.1.12). Catalysed by molybdopterin synthase catalytic subunit: CYG48_03880.
4. Molybdopterin <=> Adenylated molybdopterin. ATP + Molybdopterin <=> Diphosphate + Adenylated molybdopterin (R09726, EC 2.7.7.75). Catalysed by molybdopterin adenylyltransferase: moaB (CYG48_01840).
5. Adenylated molybdopterin <=> Molybdoenzyme molybdenum cofactor. Adenylated molybdopterin + Molybdate <=> Molybdoenzyme molybdenum cofactor + AMP + H2O (R09735, EC 2.10.1.1). Catalysed by molybdopterin molybdotransferase: CYG48_07240.

[Adenine ribonucleotide biosynthesis, IMP => ADP,ATP (module M00049, complete in this genome)]
1. IMP <=> N6-(1,2-Dicarboxyethyl)-AMP. GTP + IMP + L-Aspartate <=> GDP + Orthophosphate + N6-(1,2-Dicarboxyethyl)-AMP (R01135, EC 6.3.4.4). Catalysed by adenylosuccinate synthase: CYG48_10300.
2. N6-(1,2-Dicarboxyethyl)-AMP <=> AMP. N6-(1,2-Dicarboxyethyl)-AMP <=> Fumarate + AMP (R01083, EC 4.3.2.2). Catalysed by adenylosuccinate lyase: CYG48_06795.
3. AMP <=> ADP. ATP + AMP <=> 2 ADP (R00127, EC 2.7.4.3). Catalysed by adenylate kinase: CYG48_05380.
4. ADP <=> ATP. ATP + NDP <=> ADP + Nucleoside triphosphate (R00331, EC 2.7.4.6). Catalysed by nucleoside-diphosphate kinase: CYG48_03860.

[C1-unit interconversion, prokaryotes (module M00140, complete in this genome)]
1. Tetrahydrofolate <=> 5,10-Methylenetetrahydrofolate. 5,10-Methylenetetrahydrofolate + Glycine + H2O <=> Tetrahydrofolate + L-Serine (R00945, EC 2.1.2.1). Catalysed by glycine hydroxymethyltransferase: glyA (CYG48_04070).
2. 5,10-Methylenetetrahydrofolate <=> 5,10-Methenyltetrahydrofolate. 5,10-Methylenetetrahydrofolate + NADP+ <=> 5,10-Methenyltetrahydrofolate + NADPH (R01220, EC 1.5.1.5). Catalysed by methylenetetrahydrofolate dehydrogenase (NADP+) / methenyltetrahydrofolate cyclohydrolase: CYG48_01265.
3. 5,10-Methenyltetrahydrofolate <=> 10-Formyltetrahydrofolate. 5,10-Methenyltetrahydrofolate + H2O <=> 10-Formyltetrahydrofolate + H+ (R01655, EC 3.5.4.9). Catalysed by methylenetetrahydrofolate dehydrogenase (NADP+) / methenyltetrahydrofolate cyclohydrolase: CYG48_01265.
4. 10-Formyltetrahydrofolate <=> Tetrahydrofolate. Tetrahydrofolate + Formate + ATP <=> ADP + Orthophosphate + 10-Formyltetrahydrofolate (R00943, EC 6.3.4.3). Catalysed by formate--tetrahydrofolate ligase: CYG48_09525.

[Entner-Doudoroff pathway, glucose-6P => glyceraldehyde-3P + pyruvate (module M00008, complete in this genome)]
1. beta-D-Glucose 6-phosphate <=> D-Glucono-1,5-lactone 6-phosphate. Reaction R02736 (zwf), as in step 1 of module M00004.
2. D-Glucono-1,5-lactone 6-phosphate <=> 6-Phospho-D-gluconate. Reaction R02035 (pgl), as in step 2 of module M00004.
3. 6-Phospho-D-gluconate <=> 2-Dehydro-3-deoxy-6-phospho-D-gluconate. 6-Phospho-D-gluconate <=> 2-Dehydro-3-deoxy-6-phospho-D-gluconate + H2O (R02036, EC 4.2.1.12). Catalysed by phosphogluconate dehydratase: edd (CYG48_01300).
4. 2-Dehydro-3-deoxy-6-phospho-D-gluconate <=> D-Glyceraldehyde 3-phosphate + Pyruvate (R05605, EC 4.1.2.14). Catalysed by 2-dehydro-3-deoxyphosphogluconate aldolase / (4S)-4-hydroxy-2-oxoglutarate aldolase: CYG48_11375.

[Glycine cleavage system (module M00621, complete in this genome)]
1. Glycine + Lipoylprotein <=> [Protein]-S8-aminomethyldihydrolipoyllysine + CO2 (R03425, EC 1.4.4.2). Catalysed by glycine cleavage system P protein (glycine dehydrogenase): gcvP (CYG48_07945).
2. [Protein]-S8-aminomethyldihydrolipoyllysine + Tetrahydrofolate <=> Dihydrolipoylprotein + 5,10-Methylenetetrahydrofolate + Ammonia (R04125, EC 2.1.2.10). Catalysed by glycine cleavage system T protein (aminomethyltransferase): gcvT (CYG48_07935).
3. Dihydrolipoylprotein <=> Lipoylprotein. Dihydrolipoylprotein + NAD+ <=> Lipoylprotein + NADH + H+ (R03815, EC 1.8.1.4). Catalysed by dihydrolipoyl dehydrogenase: lpdA, CYG48_13590.
4. From the substrate of step 2: Glycine + Tetrahydrofolate <=> Ammonia + 5,10-Methylenetetrahydrofolate. Glycine + Tetrahydrofolate + NAD+ <=> 5,10-Methylenetetrahydrofolate + Ammonia + CO2 + NADH + H+ (R01221, EC 1.4.1.27). Catalysed by glycine cleavage system P protein (glycine dehydrogenase): gcvP; dihydrolipoyl dehydrogenase: lpdA, CYG48_13590; glycine cleavage system T protein (aminomethyltransferase): gcvT; glycine cleavage system H protein: gcvH (CYG48_07940).

[Leucine biosynthesis, 2-oxoisovalerate => 2-oxoisocaproate (module M00432, complete in this genome)]
1. 3-Methyl-2-oxobutanoic acid + Acetyl-CoA <=> alpha-Isopropylmalate. alpha-Isopropylmalate + CoA <=> Acetyl-CoA + 3-Methyl-2-oxobutanoic acid + H2O (R01213, EC 2.3.3.13). Catalysed by 2-isopropylmalate synthase: CYG48_03640, leuA (CYG48_09470).
2. alpha-Isopropylmalate => (2R,3S)-3-Isopropylmalate. alpha-Isopropylmalate <=> 2-Isopropylmaleate + H2O (R03968, EC 4.2.1.33). Catalysed by 3-isopropylmalate/(R)-2-methylmalate dehydratase large subunit: leuC (CYG48_13985), leuC (CYG48_16635); 3-isopropylmalate/(R)-2-methylmalate dehydratase small subunit: leuD (CYG48_14870), leuD (CYG48_16630). Then: (2R,3S)-3-Isopropylmalate <=> 2-Isopropylmaleate + H2O (R04001, EC 4.2.1.33). Catalysed by 3-isopropylmalate/(R)-2-methylmalate dehydratase large subunit: leuC; 3-isopropylmalate/(R)-2-methylmalate dehydratase small subunit: leuD.
3. (2R,3S)-3-Isopropylmalate <=> 4-Methyl-2-oxopentanoate. (2R,3S)-3-Isopropylmalate + NAD+ <=> (2S)-2-Isopropyl-3-oxosuccinate + NADH + H+ (R04426, EC 1.1.1.85). Catalysed by 3-isopropylmalate dehydrogenase: leuB (CYG48_14880). Then: 4-Methyl-2-oxopentanoate + CO2 <=> (2S)-2-Isopropyl-3-oxosuccinate (R01652). Non-enzymatic.

[Fatty acid biosynthesis, initiation (module M00082, complete in this genome)]
1. Acetyl-CoA <=> Malonyl-CoA. ATP + Acetyl-CoA + HCO3- <=> ADP + Orthophosphate + Malonyl-CoA (R00742, EC 6.4.1.2). Catalysed by acetyl-CoA carboxylase, biotin carboxylase subunit: accC (CYG48_04740); acetyl-CoA carboxylase carboxyl transferase subunit alpha: CYG48_13120; acetyl-CoA carboxylase carboxyl transferase subunit beta: CYG48_15125; acetyl-CoA carboxylase biotin carboxyl carrier protein: CYG48_04745.
2. Malonyl-CoA <=> Malonyl-[acyl-carrier protein]. Malonyl-CoA + Acyl-carrier protein <=> CoA + Malonyl-[acyl-carrier protein] (R01626, EC 2.3.1.39). Catalysed by [acyl-carrier-protein] S-malonyltransferase: fabD (CYG48_03745).
3. From the substrate of step 1: Acetyl-CoA <=> Acetyl-[acyl-carrier protein]. Reaction R01624. No gene is listed for this step.
4. Acetyl-[acyl-carrier protein] + Malonyl-[acyl-carrier protein] <=> Acetoacetyl-[acp]. Reaction R04355 (CYG48_15485, fabF, CYG48_06630, CYG48_06635), as in step 1 of module M00083.
* Alternative to steps 3-4: Acetyl-CoA + Malonyl-[acyl-carrier protein] <=> Acetoacetyl-[acp]. Acetyl-CoA + Malonyl-[acyl-carrier protein] <=> Acetoacetyl-[acp] + CoA + CO2 (R10707, EC 2.3.1.180). Catalysed by 3-oxoacyl-[acyl-carrier-protein] synthase III: CYG48_04130.

[dTDP-L-Rha biosynthesis, Glc-1P => dTDP-L-Rha (module M00793, complete in this genome)]
1. D-Glucose 1-phosphate <=> dTDP-glucose. dTTP + D-Glucose 1-phosphate <=> Diphosphate + dTDP-glucose (R02328, EC 2.7.7.24). Catalysed by glucose-1-phosphate thymidylyltransferase: rfbA (CYG48_02380).
2. dTDP-glucose <=> dTDP-4-oxo-6-deoxy-D-glucose. dTDP-glucose <=> dTDP-4-oxo-6-deoxy-D-glucose + H2O (R06513, EC 4.2.1.46). Catalysed by dTDP-glucose 4,6-dehydratase: rfbB (CYG48_02390), CYG48_20705.
3. dTDP-4-oxo-6-deoxy-D-glucose <=> dTDP-4-dehydro-beta-L-rhamnose (R06514, EC 5.1.3.13). Catalysed by dTDP-4-dehydrorhamnose 3,5-epimerase: rfbC (CYG48_02395).
4. dTDP-4-dehydro-beta-L-rhamnose <=> dTDP-L-rhamnose. dTDP-L-rhamnose + NADP+ <=> dTDP-4-dehydro-beta-L-rhamnose + NADPH + H+ (R02777, EC 1.1.1.133). Catalysed by dTDP-4-dehydrorhamnose reductase: rfbD (CYG48_02385).

[Lipoic acid biosynthesis, plants and bacteria, octanoyl-ACP => dihydrolipoyl-E2/H (module M00881, complete in this genome)]
1. Octanoyl-[acp] <=> [Lipoyl-carrier protein E2]-N6-octanoyl-L-lysine. Octanoyl-[acp] + Lipoyl-carrier protein E2 <=> [Lipoyl-carrier protein E2]-N6-octanoyl-L-lysine + Acyl-carrier protein (R12427, EC 2.3.1.181). Catalysed by lipoyl(octanoyl) transferase: CYG48_07840.
2. [Lipoyl-carrier protein E2]-N6-octanoyl-L-lysine <=> Enzyme N6-(dihydrolipoyl)lysine. [Lipoyl-carrier protein E2]-N6-octanoyl-L-lysine + [Fe-S] cluster scaffold protein carrying a [4Fe-4S]2+ cluster + 2 S-Adenosyl-L-methionine + 2 Reduced [2Fe-2S] ferredoxin + 8 H+ <=> Enzyme N6-(dihydrolipoyl)lysine + [Fe-S] cluster scaffold protein + 2 Hydrogen sulfide + 4 Fe2+ + 2 L-Methionine + 2 5'-Deoxyadenosine + 2 Oxidized [2Fe-2S] ferredoxin (R12423, EC 2.8.1.8). Catalysed by lipoyl synthase: lipA (CYG48_08050).
